Phenylalanine, tyrosine and tryptophan biosynthesis in Phascolarctobacterium faecium
Subsystem of 33025.13 (emmamglass/ProbioticsAndWomensHealth), a genome-scale metabolic model of Phascolarctobacterium faecium. It holds 19 reactions and 27 genes.
The model file names no subsystems; reactions are grouped by the subsystem or pathway that their identifiers have in BiGG, VMH, KEGG or MetaCyc, so a group may be only a fragment of its pathway.
The model names genes by KEGG entries, such as pfac:PFJ30894_00976. These are probably homologs, not this organism's own genes.

1. L-Arogenate hydro-lyase (decarboxylating) (rxn19253_c), EC 4.2.1.51, 4.2.1.91
   Pretyrosine + H+ => L-Phenylalanine + H2O + CO2  (cytosol)
   Genes: pfac:PFJ30894_00976 or bot:CIT37_31085 or ncb:C0V82_24565 or kpnk:BN49_1140 or bgq:X265_19625 or pfac:PFJ30894_02033

2. ATP:shikimate 3-phosphotransferase (rxn38710_c), EC 2.7.1.71
   Shikimate + ATP <=> 3-phosphoshikimate + ADP + H+  (cytosol)
   Genes: pfac:PFJ30894_00978

3. 3-Phosphoshikimate 1-Carboxyvinyltransferase (rxn33166_c), EC 2.5.1.19
   Phosphoenolpyruvate + 3-phosphoshikimate => 5-O--1-Carboxyvinyl-3-phosphoshikimate + Phosphate  (cytosol)
   Genes: pfac:PFJ30894_00974

4. Chorismate Synthase (rxn32460_c), EC 4.2.3.5
   5-O--1-Carboxyvinyl-3-phosphoshikimate => Phosphate + Chorismate  (cytosol)
   Genes: brv:CFK39_00005 or pfac:PFJ30894_00975

5. Chorismate Mutase (rxn33299_c), EC 5.4.99.5
   Chorismate => Prephenate  (cytosol)
   Genes: pfac:PFJ30894_00976 or pfac:PFJ30894_01647

6. Prephenate Dehydratase (rxn33346_c), EC 4.2.1.51, 4.2.1.91
   Prephenate + H+ => Phenylpyruvate + H2O + CO2  (cytosol)
   Genes: pfac:PFJ30894_00976 or bot:CIT37_31085 or ncb:C0V82_24565 or kpnk:BN49_1140 or bgq:X265_19625 or pfac:PFJ30894_02033

7. L-arogenate:2-oxoglutarate aminotransferase (rxn37694_c), EC 2.6.1.57, 2.6.1.78
   Oxaloacetate + Pretyrosine <=> L-Aspartate + Prephenate  (cytosol)
   Genes: pfac:PFJ30894_01839 or mdv:C5Q96_00430

8. Prephenate Dehydrogenase (rxn33078_c), EC 1.3.1.12
   NAD + Prephenate => NADH + CO2 + p-hydroxyphenylpyruvate  (cytosol)
   Genes: pfac:PFJ30894_00972

9. ANS (rxn38043_c), EC 4.1.3.27
   L-Glutamine + Chorismate => Pyruvate + L-Glutamate + H+ + Anthranilate  (cytosol)
   Genes: pfac:PFJ30894_02031 or pfac:PFJ30894_02030

10. ANPRT (rxn38274_c), EC 2.4.2.18
   Anthranilate + PRPP => N-5-phosphoribosyl-anthranilate + PPi + H+  (cytosol)
   Genes: pfac:PFJ30894_02029

11. Pra Isomerase (rxn28082_c), EC 5.3.1.24
   N-5-phosphoribosyl-anthranilate <=> 1-(2-carboxyphenylamino)-1-deoxyribulose 5-phosphate  (cytosol)
   Genes: pfac:PFJ30894_02027

12. 1-(2-Carboxyphenylamino)-1-deoxy-D-ribulose-5-phosphate (rxn33706_c), EC 4.1.1.48
   H+ + 1-(2-carboxyphenylamino)-1-deoxyribulose 5-phosphate => H2O + CO2 + Indoleglycerol phosphate  (cytosol)
   Genes: pfac:PFJ30894_02028

13. (1S,2R)-1-C-(Indol-3-Yl)Glycerol 3-Phosphate D-Glyceraldehyde-3-Phosphate-Lyase (rxn33281_c), EC 4.1.2.8, 4.2.1.20
   Indoleglycerol phosphate <=> indol + Glyceraldehyde3-phosphate  (cytosol)
   Genes: pfac:PFJ30894_02026 or pfac:PFJ30894_00016 or pfac:PFJ30894_02025

14. L-Serine hydro-lyase (adding indoleglycerol-phosphate) (rxn30979_c), EC 4.2.1.122, 4.2.1.20
   L-Serine + indol => L-Tryptophan + H2O  (cytosol)
   Genes: pfac:PFJ30894_02026 or pfac:PFJ30894_00016 or pfac:PFJ30894_02025

15. Chorismate Pyruvate-Lyase (Amino-Accepting; Anthranilate-Forming) (rxn32242_c), EC 4.1.3.27
   NH3 + Chorismate => H2O + Pyruvate + H+ + Anthranilate  (cytosol)
   Genes: pfac:PFJ30894_02031 or pfac:PFJ30894_02030

16. Dahpsyn-Rxn.N (rxn38069_c), EC 2.5.1.54, 4.1.2.15
   H2O + Phosphoenolpyruvate + D-Erythrose4-phosphate => Phosphate + DAHP  (cytosol)
   Genes: pfac:PFJ30894_00970 or pfac:PFJ30894_00971

17. 3-Dehydroquinate-Synthase-Rxn.D (rxn32559_c), EC 4.2.3.4
   DAHP => 5-Dehydroquinate + Phosphate  (cytosol)
   Genes: pfac:PFJ30894_00973

18. 3-DEHYDROQUINATE-DEHYDRATASE-RXN (rxn30580_c), EC 4.2.1.10
   5-Dehydroquinate <=> 3-Dehydroshikimate + H2O  (cytosol)
   Genes: pfac:PFJ30894_00979

19. Shikimate 5-Dehydrogenase (rxn27110_c), EC 1.1.1.25, 1.1.1.282
   NADP + Shikimate <=> NADPH + H+ + 3-Dehydroshikimate  (cytosol)
   Genes: pfac:PFJ30894_00977

Genes: pfac:PFJ30894_00973, pfac:PFJ30894_00976, bot:CIT37_31085, ncb:C0V82_24565, kpnk:BN49_1140, bgq:X265_19625, pfac:PFJ30894_02033, pfac:PFJ30894_01647, pfac:PFJ30894_02026, pfac:PFJ30894_00016, pfac:PFJ30894_02025, pfac:PFJ30894_00978, pfac:PFJ30894_01839, mdv:C5Q96_00430, pfac:PFJ30894_00979, pfac:PFJ30894_00972, pfac:PFJ30894_02029, pfac:PFJ30894_00970, pfac:PFJ30894_00971, pfac:PFJ30894_00974, pfac:PFJ30894_02031, pfac:PFJ30894_02030, pfac:PFJ30894_02027, pfac:PFJ30894_00977, brv:CFK39_00005, pfac:PFJ30894_00975, pfac:PFJ30894_02028